Urea cycle in Lachnoclostridium nov ERR2221159
Subsystem of AGORA2 Lachnoclostridium nov ERR2221159, a genome-scale metabolic model of Lachnoclostridium nov ERR2221159, version 2.01. It holds 7 reactions and 8 genes.
Reactions are grouped by the subsystem they have in other AGORA2 strains.

reaction | equation | compartment | EC | gene rule | PMID
N-acetylglutamate synthase | Acetyl-CoA + L-glutamate => N-acetyl-L-glutamate(2-) + CoA + H+ | cytoplasm | 2.3.1.1 | ERR2221159.contigs.RAST.CDS.2150 | -
Acetylornithine deacetylase, reversible | N(2)-acetyl-L-ornithine + H2O <=> Acetate + Ornithine | cytoplasm | 3.5.1.14, 3.5.1.16 | ERR2221159.contigs.RAST.CDS.177 or ERR2221159.contigs.RAST.CDS.3720 | -
ornithine carbamoyltransferase | Carbamoyl phosphate + Ornithine <=> L-citrulline + H+ + phosphate | cytoplasm | 2.1.3.3 | ERR2221159.contigs.RAST.CDS.3615 or ERR2221159.contigs.RAST.CDS.178 | -
Ornithine Decarboxylase | H+ + Ornithine => CO2 + Putrescine | cytoplasm | 4.1.1.17 | ERR2221159.contigs.RAST.CDS.4161 | -
Spermidine Synthase | S-Adenosylmethioninamine + Putrescine => 5-Methylthioadenosine + H+ + Spermidine | cytoplasm | 2.5.1.16 | ERR2221159.contigs.RAST.CDS.1005 | -
N-acetyl-g-glutamyl-phosphate reductase | 2-acetamido-5-oxopentanoate + NADP+ + phosphate <=> N-acetyl-L-gamma-glutamyl phosphate(3-) + H+ + NADPH | cytoplasm | 1.2.1.38 | ERR2221159.contigs.RAST.CDS.2152 | -
L-Glutamate 5-Semialdehyde Dehydratase (Spontaneous) | L-Glutamate 5-semialdehyde => 1-Pyrroline-5-carboxylate + H2O + H+ | cytoplasm | - | - | -

Genes: ERR2221159.contigs.RAST.CDS.2150, ERR2221159.contigs.RAST.CDS.177, ERR2221159.contigs.RAST.CDS.3720, ERR2221159.contigs.RAST.CDS.2152, ERR2221159.contigs.RAST.CDS.3615, ERR2221159.contigs.RAST.CDS.178, ERR2221159.contigs.RAST.CDS.4161, ERR2221159.contigs.RAST.CDS.1005